histamine degradation in an organism or community that the file does not name
Subsystem of R_gnavus (DriesClose/Validation-PaRMMoSaHN), a genome-scale metabolic model of an organism or community that the file does not name. It holds 26 reactions and 2 genes.

reaction | equation | compartment | EC | gene rule | PMID
rxn00196_c0: 2,5-dioxopentanoate:NADP+ 5-oxidoreductase | H2O + NADP + 2,5-Dioxopentanoate <-> 2 H+ + 2-Oxoglutarate + NADPH | cytosol | 1.2.1.3, 1.1.1.70 | BPNJPA_14555 | -
rxn00506_c0: Acetaldehyde:NAD+ oxidoreductase | H2O + NAD + Acetaldehyde -> 2 H+ + NADH + Acetate | cytosol | 1.2.1.3, 1.1.1.70 | BPNJPA_14555 | -
rxn00653_c0: 3-aminopropanal:NAD+ oxidoreductase | 2 H+ + NADH + beta-Alanine <-> H2O + NAD + 3-Aminopropanal | cytosol | 1.2.1.3, 1.1.1.70 | BPNJPA_14555 | -
rxn01286_c0: D-Glyceraldehyde:NAD+ oxidoreductase | H2O + NAD + D-Glyceraldehyde -> 2 H+ + NADH + Glycerate | cytosol | 1.2.1.3, 1.1.1.70 | BPNJPA_14555 | -
rxn01459_c0: 4-Aminobutyraldehyde:NAD+ oxidoreductase | H2O + NADP + 4-Aminobutanal -> 2 H+ + NADPH + GABA | cytosol | 1.2.1.3, 1.1.1.70 | BPNJPA_14555 | -
rxn01564_c0: Tryptamine:oxygen oxidoreductase(deaminating)(flavin-containing) | H2O + O2 + Tryptamine -> H2O2 + NH3 + Indoleacetaldehyde | cytosol | 1.4.3.4, 1.4.3.9 | BPNJPA_01110 | -
rxn01937_c0: Indole-3-acetaldehyde:NAD+ oxidoreductase | H2O + NAD + Indoleacetaldehyde <-> 2 H+ + NADH + Indoleacetate | cytosol | 1.2.1.3, 1.1.1.70 | BPNJPA_14555 | -
rxn01851_c0: 4-aminobutanal:NAD+ 1-oxidoreductase | H2O + NAD + 4-Aminobutanal -> 2 H+ + NADH + GABA | cytosol | 1.2.1.3, 1.1.1.70 | BPNJPA_14555 | -
rxn02106_c0: 2-Propyn-1-al:NAD+ oxidoreductase | H2O + NAD + 2-Propyn-1-al <-> 2 H+ + NADH + Propynoate | cytosol | 1.2.1.3, 1.1.1.70 | BPNJPA_14555 | -
rxn02122_c0: D-Glucuronolactone:NAD+ oxidoreductase | 2 H2O + NAD + Glucurone -> 3 H+ + NADH + D-Glucarate | cytosol | 1.2.1.3, 1.1.1.70 | BPNJPA_14555 | -
rxn02350_c0: 4-Trimethylammoniobutanal:NAD+ 1-oxidoreductase | H2O + NAD + 4-Trimethylammoniobutanal <-> 2 H+ + NADH + gamma-butyrobetaine | cytosol | 1.2.1.3, 1.1.1.70 | BPNJPA_14555 | -
rxn02364_c0: 3,4-Dihydroxyphenylacetaldehyde:NAD+ oxidoreductase | H2O + NAD + Protocatechuatealdehyde <-> 2 H+ + NADH + Homoprotocatechuate | cytosol | 1.2.1.3, 1.1.1.70 | BPNJPA_14555 | -
rxn02729_c0: (S)-Methylmalonate semialdehyde:NAD+ oxidoreductase | H2O + NAD + 3-Oxo-2-methylpropanoate <-> 2 H+ + NADH + Methylmalonate | cytosol | 1.2.1.3, 1.1.1.70 | BPNJPA_14555 | -
rxn02853_c0: Imidazole acetaldehyde:NAD+ oxidoreductase | H2O + NAD + Imidazole acetaldehyde <-> 2 H+ + NADH + 4-Imidazoleacetate | cytosol | 1.2.1.3, 1.1.1.70 | BPNJPA_14555 | -
rxn03106_c0: 3alpha,7alpha-Dihydroxy-5beta-cholestan-26-al:NAD+ oxidoreductase | H2O + NAD + 3alpha,7alpha-Dihydroxy-5beta-cholestan-26-al <-> 2 H+ + NADH + 3alpha,7alpha-Dihydroxy-5beta-cholestanate | cytosol | 1.2.1.3, 1.1.1.70 | BPNJPA_14555 | -
rxn03335_c0: 3,4-Dihydroxymandelaldehyde:NAD+ oxidoreductase | H2O + NAD + 3,4-Dihydroxymandelaldehyde <-> 2 H+ + NADH + Dihydroxymandelic acid | cytosol | 1.2.1.3, 1.1.1.70 | BPNJPA_14555 | -
rxn03343_c0: 3-Methoxy-4-hydroxyphenylglycolaldehyde:NAD+ oxidoreductase | H2O + NAD + 3-Methoxy-4-hydroxyphenylglycolaldehyde <-> 2 H+ + NADH + Vanillylmandelic acid | cytosol | 1.2.1.3, 1.1.1.70 | BPNJPA_14555 | -
rxn03354_c0: 5-Hydroxyindoleacetaldehyde:NAD+ oxidoreductase | H2O + NAD + 5-Hydroxyindoleacetaldehyde <-> 2 H+ + NADH + 5-Hydroxyindoleacetate | cytosol | 1.2.1.3, 1.1.1.70 | BPNJPA_14555 | -
rxn03423_c0: N4-Acetylaminobutanal:NAD+ oxidoreductase | H2O + NAD + N4-Acetylaminobutanal <-> 2 H+ + NADH + 4-Acetamidobutanoate | cytosol | 1.2.1.3, 1.1.1.70 | BPNJPA_14555 | -
rxn03598_c0: Chloroacetaldehyde:NAD+ oxidoreductase | H2O + NAD + 2-Chloroethanal <-> 2 H+ + NADH + Chloroacetic acid | cytosol | 1.2.1.3, 1.1.1.70 | BPNJPA_14555 | -
rxn04234_c0: Aldehyde:NAD+ oxidoreductase | H2O + NAD + Perillaldehyde <-> 2 H+ + NADH + Perillic acid | cytosol | 1.2.1.3, 1.1.1.70 | BPNJPA_14555 | -
rxn09975_c0: 1-octanal dehydrogenase (NAD+) | H2O + NAD + octanal <-> 2 H+ + NADH + octanoate | cytosol | 1.2.1.3, 1.1.1.70 | BPNJPA_14555 | -
rxn19124_c0: fatty aldehyde dehydrogenase | H2O + NAD + 1-Octanal <-> 2 H+ + NADH + octanoate | cytosol | 1.2.1.3, 1.1.1.70 | BPNJPA_14555 | -
rxn31363_c0: aldehyde dehydrogenase, putative / antiquitin, putative | H2O + NADP + Acetaldehyde -> 2 H+ + NADPH + Acetate | cytosol | 1.2.1.3, 1.1.1.70 | BPNJPA_14555 | -
rxn33160_c0: 3-Butyn-1-al:NAD+ oxidoreductase | H2O + NAD + 3-Butyn-1-al <-> 2 H+ + NADH + 3-Butynoate | cytosol | 1.2.1.3, 1.1.1.70 | BPNJPA_14555 | -
rxn38862_c0: ALDEHYDE DEHYDROGENASE | H2O + NAD + 2-Oxopropanal -> 2 H+ + Pyruvate + NADH | cytosol | 1.2.1.3, 1.1.1.70 | BPNJPA_14555 | -

Genes: BPNJPA_14555, BPNJPA_01110